Cardiolipin Biosynthesis CL(i-12:0/i-12:0/a-17:0/20:0) (SMP0431236)

Organism: Mus musculus
Category: Metabolite Pathway / Metabolic

Summary
Cardiolipin (CL) is an important component of the inner mitochondrial membrane where it constitutes about 20% of the total lipid composition. It is essential for the optimal function of numerous enzymes that are involved in mitochondrial energy metabolism (Wikipedia). Cardiolipin biosynthesis occurs mainly in the mitochondria, but there also exists an alternative synthesis route for CDP-diacylglycerol that takes place in the endoplasmic reticulum. This second route may supplement this pathway. All membrane-localized enzymes are coloured dark green in the image. First, dihydroxyacetone phosphate (or glycerone phosphate) from glycolysis is used by the cytosolic enzyme glycerol-3-phosphate dehydrogenase [NAD(+)] to synthesize sn-glycerol 3-phosphate. Second, the mitochondrial outer membrane enzyme glycerol-3-phosphate acyltransferase esterifies an acyl-group to the sn-1 position of sn-glycerol 3-phosphate to form 1-acyl-sn-glycerol 3-phosphate (lysophosphatidic acid or LPA). Third, the enzyme 1-acyl-sn-glycerol-3-phosphate acyltransferase converts LPA into phosphatidic acid (PA or 1,2-diacyl-sn-glycerol 3-phosphate) by esterifying an acyl-group to the sn-2 position of the glycerol backbone. PA is then transferred to the inner mitochondrial membrane to continue cardiolipin synthesis. Fourth, magnesium-dependent phosphatidate cytidylyltransferase catalyzes the conversion of PA into CDP-diacylglycerol. Fifth, CDP-diacylglycerol--glycerol-3-phosphate 3-phosphatidyltransferase synthesizes phosphatidylglycerophosphate (PGP). Sixth, phosphatidylglycerophosphatase and protein-tyrosine phosphatase dephosphorylates PGP to form phosphatidylglycerol (PG). Last, cardiolipin synthase catalyzes the synthesis of cardiolipin by transferring a phosphatidyl group from a second CDP-diacylglycerol to PG. It requires a divalent metal cation cofactor.

Reactions among these elements
1. Dihydroxyacetone phosphate + NADH => Glycerol 3-phosphate + NAD; enzyme: Glycerol-3-phosphate dehydrogenase [NAD(+)], cytoplasmic (Gpd1)
2. Isododecanoyl-CoA + Glycerol 3-phosphate => Coenzyme A + LysoPA(i-12:0/0:0); enzyme: Glycerol-3-phosphate acyltransferase
3. LysoPA(i-12:0/0:0) + Isododecanoyl-CoA => PA(i-12:0/i-12:0) + Coenzyme A; enzyme: 1-Acyl-sn-glycerol-3-phosphate acyltransferase epsilon
4. Cytidine triphosphate + PA(i-12:0/i-12:0) => Pyrophosphate + CDP-DG(i-12:0/i-12:0); enzyme: Phosphatidate cytidylyltransferase 2
5. CDP-DG(i-12:0/i-12:0) + Glycerol 3-phosphate => PGP(i-12:0/i-12:0) + Cytidine monophosphate; enzyme: CDP-diacylglycerol--glycerol-3-phosphate 3-phosphatidyltransferase, mitochondrial

Proteins
Glycerol-3-phosphate dehydrogenase [NAD(+)], cytoplasmic (Gpd1, P13707); Glycerol-3-phosphate dehydrogenase [NAD(+)], cytoplasmic (Gpd1, Q5DTS5); 1-Acyl-sn-glycerol-3-phosphate acyltransferase epsilon (Agpat5, Q9D1E8); 1-acyl-sn-glycerol-3-phosphate acyltransferase epsilon (Agpat5, Q8CGN6); Phosphatidate cytidylyltransferase 2 (Cds2, Q99L43); Phosphatidate cytidylyltransferase 2 (Cds2, Q6NSU1); CDP-diacylglycerol--glycerol-3-phosphate 3-phosphatidyltransferase, mitochondrial (Pgs1, Q8BHF7); CDP-diacylglycerol--glycerol-3-phosphate 3-phosphatidyltransferase, mitochondrial (Pgs1, Q8R4R7); Phosphatidylglycerophosphatase and protein-tyrosine phosphatase 1 (Ptpmt1, Q66GT5); Phosphatidylglycerophosphatase and protein-tyrosine phosphatase 1 (Ptpmt1, Q9D622); Glycerol-3-phosphate acyltransferase; Cardiolipin synthase

Genes in the diagram
Gpam, Crls1

Metabolites
CDP-DG(i-12:0/i-12:0); Coenzyme A; Cytidine monophosphate; Cytidine triphosphate; Dihydroxyacetone phosphate; Glycerol 3-phosphate; Hydrogen Ion; Isododecanoyl-CoA; LysoPA(i-12:0/0:0); NAD; NADH; PA(i-12:0/i-12:0); PG(16:0/16:0); PGP(i-12:0/i-12:0); Phosphate; Pyrophosphate; Water

References
PMID 3027100, PMID 3755721, PMID 3015943, PMID 1721057, PMID 16682971, PMID 16141072